Model Exported from COBRA Toolbox (emilpaulitz/PCM): sulfolipid synthesis, prokaryotic pathway
Organism: an organism or community that the file does not name
4 reactions and 4 genes.

- UDP-6-sulfoquinovose [chloroplast] + [GL0201] DG(18:1(9Z)/16:0), prokaryotic [chloroplastMembrane] + 6.09684 prot_G01299 [chloroplast] → Uridine diphosphate [chloroplast] + H+, proton [chloroplast] + [GL0501] SQDG(18:1(9Z)/16:0), prokaryotic [chloroplastMembrane]. sulfoquinovosyl transferase (EC 2.4.1.-), encoded by ATws_4_5G10200.
- O2, oxygen [chloroplast] + 2 H+, proton [chloroplast] + 2 Reduced ferredoxin [chloroplast] + [GL0501] SQDG(18:1(9Z)/16:0), prokaryotic [chloroplastMembrane] + 91.6688 prot_G01071 [chloroplast] → 2 H2O, water [chloroplast] + 2 Oxidized ferredoxin [chloroplast] + [GL0501] SQDG(18:2(9Z,12Z)/16:0), prokaryotic [chloroplastMembrane]. omega-6 fatty acid desaturase, chloroplastic (EC 1.14.19.23), encoded by ATws_4_4G38240.
- O2, oxygen [chloroplast] + 2 H+, proton [chloroplast] + 2 Reduced ferredoxin [chloroplast] + [GL0501] SQDG(18:2(9Z,12Z)/16:0), prokaryotic [chloroplastMembrane] + 70.4346 prot_G00785 [chloroplast] → 2 H2O, water [chloroplast] + 2 Oxidized ferredoxin [chloroplast] + [GL0501] SQDG(18:3(9Z,12Z,15Z)/16:0), prokaryotic [chloroplastMembrane]. sn-2 acyl-lipid omega-3 desaturase, chloroplastic (EC 1.14.19.35), encoded by ATws_4_3G20040.
- O2, oxygen [chloroplast] + 2 H+, proton [chloroplast] + 2 Reduced ferredoxin [chloroplast] + [GL0501] SQDG(18:2(9Z,12Z)/16:0), prokaryotic [chloroplastMembrane] + 69.0637 prot_G01236 [chloroplast] → 2 H2O, water [chloroplast] + 2 Oxidized ferredoxin [chloroplast] + [GL0501] SQDG(18:3(9Z,12Z,15Z)/16:0), prokaryotic [chloroplastMembrane]. sn-2 acyl-lipid omega-3 desaturase, chloroplastic (EC 1.14.19.35), encoded by ATws_4_5G14330.

Genes: ATws_4_4G38240, ATws_4_3G20040, ATws_4_5G14330, ATws_4_5G10200